AGORA2 Escherichia coli AA86: Squalene and cholesterol synthesis
Organism: Escherichia coli AA86
4 reactions and 8 genes.

- (R)-5-Diphosphomevalonate + ATP -> ADP + CO2 + Isopentenyl diphosphate + phosphate in the cytosol. Diphosphomevalonate Decarboxylase, Cytosol, encoded by WP_000137647.1.
- Isopentenyl diphosphate <-> Dimethylallyl diphosphate in the cytosol. Isopentenyl-Diphosphate D-Isomerase (EC 5.3.3.2), encoded by ECAA86_RS07870 or WP_001192831.1.
- Farnesyl diphosphate <-> alpha-Farnesene + Diphosphate in the cytosol. (2E,6E)-farnesyl-diphosphate diphosphate-lyase(alpha-farnesene-forming), encoded by WP_001311967.1 or ECAA86_RS10325.
- ATP + (R)-mevalonate -> (R)-5-phosphonatomevalonate(3-) + ADP + H+ in the cytosol. Mevalonate Kinase (ATP) Cytosol, encoded by ECAA86_RS08440 or WP_000559082.1 or WP_001219313.1.

Genes: WP_000137647.1, WP_001311967.1, ECAA86_RS10325, ECAA86_RS07870, WP_001192831.1, ECAA86_RS08440, WP_000559082.1, WP_001219313.1